Peptidoglycan biosynthesis in [Eubacterium] sp. CAG:115 (metagenomic species pangenome msp_0047)
Subsystem of Gut microbiome atlas model msp_0047, a genome-scale metabolic model of [Eubacterium] sp. CAG:115 (metagenomic species pangenome msp_0047). It holds 11 reactions.
The model file names no subsystems; reactions are grouped by the subsystem or pathway that their identifiers have in BiGG, VMH, KEGG or MetaCyc, so a group may be only a fragment of its pathway.

reaction | equation | compartment | EC | gene rule | PMID
UDP-N-acetylmuramoyl-L-alanyl-D-glutamyl-L-lysine:alanyl-D-alanine | ATP + Ala-Ala + UDP-N-acetylmuramoyl-L-alanyl-D-glutamyl-L-lysine → ADP + Phosphate + H+ + UDP-N-acetylmuramoyl-L-alanyl-D-glutamyl-L-lysyl-D-alanyl-D-alanine | cytosol | 6.3.2.10 | - | -
UDP-N-acetylmuramoyl-L-alanyl-D-glutamyl-L-lysine:alanyl-D-alanine | ATP + Ala-Ala + UDP-N-acetylmuramoyl-L-alanyl-gamma-D-glutamyl-L-lysine → ADP + Phosphate + H+ + UDPMurAc(oyl-L-Ala-D-gamma-Glu-L-Lys-D-Ala-D-Ala) | cytosol | 6.3.2.10 | - | -
UDPMurAc(oyl-L-Ala-D-gamma-Glu-L-Lys-D-Ala-D-Ala):undecaprenyl- | Undecaprenylphosphate + UDPMurAc(oyl-L-Ala-D-gamma-Glu-L-Lys-D-Ala-D-Ala) ⇌ UMP + MurAc(oyl-L-Ala-D-gamma-Glu-L-Lys-D-Ala-D-Ala)-diphospho- undecaprenol | cytosol | 2.7.8.13 | - | -
UDPMurAc(oyl-L-Ala-D-gamma-Glu-L-Lys-D-Ala-D-Ala):undecaprenyl- | Undecaprenylphosphate + UDP-N-acetylmuramoyl-L-alanyl-D-glutamyl-6-carboxy-L-lysyl-D-alanyl- D-alanine ⇌ UMP + Undecaprenyl-diphospho-N-acetylmuramoyl-L-alanyl-D-glutamyl-meso-2-6-diaminopimeloyl-D-alanyl-D-alanine | cytosol | 2.7.8.13 | - | -
UDP-N-acetylglucosamine-N-acetylmuramyl-(pentapeptide)pyrophosphoryl-undecaprenol N-acetylglucosamine transferase | UDP-N-acetylglucosamine + Undecaprenyl-diphospho-N-acetylmuramoyl-L-alanyl-D-glutamyl-meso-2-6-diaminopimeloyl-D-alanyl-D-alanine ⇌ UDP + Undecaprenyl-diphospho-N-acetylmuramoyl--N-acetylglucosamine-L-ala-D-glu-meso-2-6-diaminopimeloyl-D-ala-D-ala | cytosol | 2.4.1.227 | - | -
UDP-N-acetylglucosamine-N-acetylmuramyl-(pentapeptide)pyrophosphoryl-undecaprenol N-acetylglucosamine transferase | UDP-N-acetylglucosamine + MurAc(oyl-L-Ala-D-gamma-Glu-L-Lys-D-Ala-D-Ala)-diphospho- undecaprenol ⇌ UDP + Undecaprenyl-diphospho-N-acetylmuramoyl-(N-acetylglucosamine)-L-alanyl-gamma-D-glutamyl-L-lysyl-D-alanyl-D-alanine | cytosol | 2.4.1.227 | - | -
Undecaprenyl-diphospho-N-acetylmuramoyl-(N-acetylglucosamine)- | ATP + NH3 + Undecaprenyl-diphospho-N-acetylmuramoyl-(N-acetylglucosamine)-L-alanyl-gamma-D-glutamyl-L-lysyl-D-alanyl-D-alanine → ADP + Phosphate + H+ + Undecaprenyl-diphospho-N-acetylmuramoyl-(N-acetylglucosamine)-L-alanyl-D-isoglutaminyl-L-lysyl-D-alanyl-D-alanine | cytosol | 6.3.1.2 | - | -
glycyl-tRNA:undecaprenyl-diphospho-N-acetylmuramoyl-(N-acetylglucosamine)-L-alanyl-D-isoglutaminyl-L-lysyl-D-alanyl-D-alanine N6-glycyltransferase | Undecaprenyl-diphospho-N-acetylmuramoyl-(N-acetylglucosamine)-L-alanyl-D-isoglutaminyl-L-lysyl-D-alanyl-D-alanine + Glycyl-tRNA(Gly) ⇌ tRNA(Gly) + Und-PP-MurNAc-(GlcNAc)-L-Ala-D-isoglutaminyl-L-Lys-(Gly)-D-Ala-D-Ala | cytosol | 2.3.2.- | - | -
L-alanyl-tRNA:undecaprenyl-diphospho-N-acetylmuramoyl-(N-acetylglucosamine)-L-alanyl-gamma-D-glutamyl-L-lysyl-D-alanyl-D-alanine N6-alanyltransferase | Undecaprenyl-diphospho-N-acetylmuramoyl-(N-acetylglucosamine)-L-alanyl-gamma-D-glutamyl-L-lysyl-D-alanyl-D-alanine + L-Alanyl-tRNA ⇌ tRNA(Ala) + Undecaprenyl-diphospho-N-acetylmuramoyl-(N-acetylglucosamine)-L-alanyl-gamma-D-glutamyl-L-lysyl-(L-alanyl)-D-alanyl-D-alanine | cytosol | 2.3.2.10 | - | -
ATP:undecaprenol phosphotransferase | ATP + Undecaprenol → ADP + Undecaprenylphosphate | cytosol | 2.7.1.66 | - | -
Undecaprenyl-diphosphate phosphohydrolase | H2O + Bactoprenyl diphosphate → Phosphate + H+ + Undecaprenylphosphate | cytosol | 3.6.1.27 | - | -